One subsystem of AGORA2 Bacillus cereus ATCC 4342, a genome-scale metabolic model of Bacillus cereus ATCC 4342, version 2.01: 22 reactions and 38 genes.

- L-aspartate + ATP → 4-Phospho-L-aspartate + ADP in the cytosol. aspartate kinase, irreversible, encoded by 526977.3.1392.peg or 526977.3.3509.peg.
- L-Aspartate 4-semialdehyde + NADP+ + phosphate ⇌ 4-Phospho-L-aspartate + H+ + NADPH in the cytosol. aspartate-semialdehyde dehydrogenase (EC 1.2.1.11), encoded by 526977.3.2006_2.peg or 526977.3.3508_2.peg.
- Choline + NAD+ → betaine aldehyde + H+ + NADH in the cytosol. choline dehydrogenase (EC 1.1.1.-, 1.1.1.1), encoded by BF35_RS02725 or WP_001158494.1 or WP_000645259.1 or WP_000644539.1 or BF35_RS00565 or BF35_RS09625 or WP_000546080.1 or BF35_RS19165.
- Hydrogen sulfide + L-serine → L-cysteine + H2O in the cytosol. L-Serine hydro-lyase (adding homocysteine), encoded by BF35_RS19155.
- O2 + D-proline → 1-pyrroline-2-carboxylate + Hydrogen peroxide + H+ in the cytosol. pro-D[c]:oxygen oxidoreductase (deaminating) (EC 1.4.3.3), encoded by BF35_RS27025.
- L-serine + 5,6,7,8-Tetrahydrofolate ⇌ Glycine + H2O + 5,10-Methylenetetrahydrofolate in the cytosol. Glycine Hydroxymethyltransferase, Reversible (EC 2.1.2.1), encoded by 526977.3.5167.peg.
- Glycine + H+ + Lipoylprotein → S-Aminomethyldihydrolipoylprotein + CO2 in the cytosol. glycine-cleavage complex (EC 1.4.4.2), encoded by BF35_RS19945 or BF35_RS19940.
- S-Aminomethyldihydrolipoylprotein + 5,6,7,8-Tetrahydrofolate → Dihydrolipolprotein + 5,10-Methylenetetrahydrofolate + Ammonium in the cytosol. glycine cleavage complex (EC 2.1.2.10), encoded by (BF35_RS16020 and BF35_RS19935) or (BF35_RS11980 or WP_000088567.1).
- Dihydrolipolprotein + NAD+ → H+ + Lipoylprotein + NADH in the cytosol. glycine-cleavage complex (EC 1.8.1.4), encoded by (BF35_RS16020 and unknown gene) or (BF35_RS19945 and BF35_RS19940 and BF35_RS16020).
- Acetyl-CoA + Glycine → L-2-amino-3-oxobutanoic acid + CoA in the cytosol. glycine C-acetyltransferase irreversible, encoded by 526977.3.160_4.peg.
- H+ + 3-hydroxypyruvate + NADH ⇌ D-glycerate + NAD+ in the cytosol. glycerate dehydrogenase (EC 1.1.1.29), encoded by (BF35_RS06585 or BF35_RS16425) or (BF35_RS06585 or BF35_RS16425) or (BF35_RS06585 or BF35_RS16425).
- H+ + 3-hydroxypyruvate + NADPH ⇌ D-glycerate + NADP+ in the cytosol. Glycerate dehydrogenase (NADP) (EC 1.1.1.79, 1.1.1.81), encoded by (BF35_RS16425 or BF35_RS06585) or (BF35_RS16425 or BF35_RS06585).
- L-homoserine + NAD+ ⇌ L-Aspartate 4-semialdehyde + H+ + NADH in the cytosol. homoserine dehydrogenase (NADH) (EC 1.1.1.3), encoded by 526977.3.1501.peg or 526977.3.5077.peg or 526977.3.5255.peg.
- L-homoserine + NADP+ ⇌ L-Aspartate 4-semialdehyde + H+ + NADPH in the cytosol. homoserine dehydrogenase (NADPH) (EC 1.1.1.3), encoded by 526977.3.1501.peg or 526977.3.5077.peg or 526977.3.5255.peg.
- ATP + L-homoserine → ADP + H+ + O-phosphonato-L-homoserine(2-) in the cytosol. homoserine kinase (EC 2.7.1.39), encoded by 526977.3.1503_6.peg.
- H2O + O-phosphonato-L-homoserine(2-) → phosphate + L-threonine in the cytosol. Threonine Synthase (EC 4.2.3.1), encoded by 526977.3.1502.peg.
- NAD+ + L-threonine → L-2-amino-3-oxobutanoic acid + H+ + NADH in the cytosol. L-threonine dehydrogenase (EC 1.1.1.103), encoded by 526977.3.161.peg.
- L-threonine → 2-Oxobutanoate + Ammonium in the cytosol. L-Threonine Deaminase (EC 4.3.1.19), encoded by 526977.3.1356_3.peg or 526977.3.2043_2.peg.
- 3-Phospho-D-glycerate + NAD+ ⇌ 3-phosphonatooxypyruvate(3-) + H+ + NADH in the cytosol. 3-Phospho-D-glycerateNAD+ 2-oxidoreductase (EC 1.1.1.95), encoded by 526977.3.3239.peg.
- 3-phosphonatooxypyruvate(3-) + L-glutamate → 2-Oxoglutarate + O-Phospho-L-serine in the cytosol. Phosphoserine Transaminase (EC 2.6.1.52), encoded by 526977.3.3238_2.peg.
- H2O + O2 + Sarcosine → formaldehyde + Glycine + Hydrogen peroxide in the cytosol. sarcosine oxidase (EC 1.5.3.1), encoded by (BF35_RS27010 or BF35_RS27005) and unknown gene.
- D-serine → Ammonium + Pyruvate in the cytosol. d_Serine deaminase (EC 4.3.1.18), encoded by BF35_RS04970 or WP_000658359.1.

Genes: 526977.3.2006_2.peg, 526977.3.3508_2.peg, 526977.3.1392.peg, 526977.3.3509.peg, BF35_RS02725, WP_001158494.1, WP_000645259.1, WP_000644539.1, BF35_RS00565, BF35_RS09625, WP_000546080.1, BF35_RS19165, BF35_RS19155, BF35_RS27025, BF35_RS19945, BF35_RS19940, BF35_RS16020, BF35_RS19935, BF35_RS11980, WP_000088567.1, 526977.3.5167.peg, 526977.3.160_4.peg, BF35_RS06585, BF35_RS16425, 526977.3.1501.peg, 526977.3.5077.peg, 526977.3.5255.peg, 526977.3.1503_6.peg, 526977.3.3239.peg, 526977.3.3238_2.peg, BF35_RS27010, BF35_RS27005, BF35_RS04970, WP_000658359.1, 526977.3.161.peg, 526977.3.1356_3.peg, 526977.3.2043_2.peg, 526977.3.1502.peg

Subsystem: Glycine, serine, alanine, and threonine metabolism